2702.348 (emmamglass/Gardnerella-Interactions): Drug metabolism - other enzymes
Organism: Gardnerella vaginalis
7 reactions and 7 genes.
The model file names no subsystems; reactions are grouped by the subsystem or pathway that their identifiers have in BiGG, VMH, KEGG or MetaCyc, so a group may be only a fragment of its pathway.
Identifiers like bis:DXK01_019560 are KEGG genes, often of other species, which seem to stand in for this genome's matching genes.

1. SN38 glucuronide glucuronosohydrolase (rxn15727_c), EC 3.2.1.31
   SN-38G + H2O <-> SN-38 + beta-D-Glucuronic acid  (cytosol)
   Genes: bis:DXK01_019560

2. 6-Methylthiopurine 5'-Monophosphate Ribonucleotide:Diphosphate Phospho-D-Ribosyltransferase (rxn11766_c), EC 2.4.2.8
   6-Methylmercaptopurine + PRPP <-> 6-Methylthioinosine-5'-monophosphate + PPi + H+  (cytosol)
   Genes: lor:AYI71_05235 or lru:HMPREF0538_21446

3. 6-Thioinosine 5'-Monophosphate:Diphosphate Phospho-D-Ribosyltransferase (rxn11765_c), EC 2.4.2.8
   Mercaptopurine + PRPP <-> 6-Thioinosine 5'-monophosphate + PPi + H+  (cytosol)
   Genes: lor:AYI71_05235 or lru:HMPREF0538_21446

4. 6-thioinosine 5'-monophosphate:NAD+ oxidoreductase (rxn11768_c), EC 1.1.1.205
   6-Thioinosine 5'-monophosphate + H2O + NAD <-> 6-Thioxanthine 5'-monophosphate + NADH + H+  (cytosol)
   Genes: lhv:lhe_1873

5. 6-Thioxanthine 5'-Monophosphate:L-Glutamine Amido-Ligase (Amp-Forming) (rxn11772_c), EC 6.3.5.2
   6-Thioxanthine 5'-monophosphate + H2O + ATP + L-Glutamine <-> 6-Thioguanosine monophosphate + PPi + AMP + L-Glutamate + 3 H+  (cytosol)
   Genes: lor:AYI71_15485 or alg:AQULUS_20800

6. 6-Thioguanosine Monophosphate:Diphosphate Phospho-D-Ribosyltransferase (rxn11773_c), EC 2.4.2.8
   Thioguanine + PRPP <-> PPi + H+ + 6-Thioguanosine monophosphate  (cytosol)
   Genes: lor:AYI71_05235 or lru:HMPREF0538_21446

7. ATP:5-fluorodeoxyuridine 5'-phosphotransferase (rxn11761_c), EC 2.7.1.21
   Floxuridine + ATP <-> 5-Fluorodeoxyuridine monophosphate + ADP + H+  (cytosol)
   Genes: lre:Lreu_0451

Genes: bis:DXK01_019560, lor:AYI71_15485, alg:AQULUS_20800, lhv:lhe_1873, lor:AYI71_05235, lru:HMPREF0538_21446, lre:Lreu_0451